Vitamin B6 metabolism in Bacillus subtilis subsp. natto (strain BEST195)
Subsystem of Path2Models BMID000000142630, a genome-scale metabolic model of Bacillus subtilis subsp. natto (strain BEST195). It holds 9 reactions and 5 genes.
The model assigns no subsystems; reactions are grouped by the KEGG pathway of their KEGG reaction, so a group may be only a fragment of its pathway. Arrows are two-way because the pipeline did not curate directions.

1. ATP:pyridoxal 5'-phosphotransferase, EC 2.7.1.35
   H(+) + pyridoxamine 5'-phosphate(1-) + ADP <-> ATP + pyridoxaminium(1+)  (intracellular)
   Genes: BSNT_05815
   KEGG R02493

2. pyridoxamine-5'-phosphate phosphohydrolase, EC 3.1.3.74
   H2O + pyridoxamine 5'-phosphate(1-) <-> pyridoxaminium(1+) + phosphate  (intracellular)
   Genes: BSNT_05815
   KEGG R02494

3. ATP:pyridoxine 5'-phosphotransferase, EC 2.7.1.-, 2.7.1.35
   H(+) + pyridoxine 5'-phosphate(2-) + ADP <-> ATP + pyridoxine  (intracellular)
   Genes: BSNT_05815
   KEGG R01909

4. pyridoxine-5'-phosphate phosphohydrolase, EC 3.1.3.74
   H2O + pyridoxine 5'-phosphate(2-) <-> pyridoxine + phosphate  (intracellular)
   Genes: BSNT_05815
   KEGG R01911

5. O-Phospho-4-hydroxy-L-threonine phospho-lyase (adding water), EC 4.2.3.1
   H2O + 4-(phosphonooxy)-L-threonine <-> 4-hydroxy-L-threonine + phosphate  (intracellular)
   Genes: BSNT_04773
   KEGG R05086

6. O-Phospho-4-hydroxy-L-threonine:2-oxoglutarate aminotransferase, EC 2.6.1.52
   2-oxoglutarate + 4-(phosphonooxy)-L-threonine <-> (R)-3-hydroxy-2-oxo-4-(phosphonatoooxy)butanoate + L-glutamate  (intracellular)
   Genes: BSNT_01709
   KEGG R05085

7. Pyridoxal 5-phosphate synthase, EC 4.3.3.6
   H(+) + pyridoxal 5'-phosphate + 3 H2O + L-glutamate + phosphate <-> D-ribulose 5-phosphate(2-) + L-glutamine zwitterion + D-glyceraldehyde 3-phosphate  (intracellular)
   Genes: BSNT_00025 or BSNT_00024
   KEGG R07456

8. ATP:pyridoxal 5'-phosphotransferase, EC 2.7.1.35
   H(+) + pyridoxal 5'-phosphate + ADP <-> ATP + pyridoxal  (intracellular)
   Genes: BSNT_05815
   KEGG R00174

9. pyridoxal-5'-phosphate phosphohydrolase, EC 3.1.3.74
   pyridoxal + phosphate <-> pyridoxal 5'-phosphate + H2O  (intracellular)
   Genes: BSNT_05815
   KEGG R00173